1792311.0 (lanl/friendlyNets): biotin biosynthesis I
Organism: Petroclostridium xylanilyticum
7 reactions and 6 genes.
The model file names no subsystems; reactions are grouped by the subsystem or pathway that their identifiers have in BiGG, VMH, KEGG or MetaCyc, so a group may be only a fragment of its pathway.

1. rxn41452_c0, EC 2.1.1.197
   S-Adenosyl-L-methionine + Malonyl-acyl-carrierprotein- ⇌ S-Adenosyl-homocysteine + Malonyl-acp-methyl-ester  (cytosol)
   Genes: WP_094551796.1

2. 3-oxo-glutaryl-[acp] methyl ester synthase (rxn47768_c0)
   Malonyl-acp-methyl-ester + Malonyl-acyl-carrierprotein- ⇌ CO2 + ACP + 3-Ketoglutaryl-ACP-methyl-ester  (cytosol)
   Genes: WP_094548018.1 or WP_094546580.1

3. 3-oxo-glutaryl-[acp] methyl ester reductase (rxn21857_c0), EC 1.1.1.100
   3-Ketoglutaryl-ACP-methyl-ester + NADPH + H+ ⇌ 3-Hydroxyglutaryl-ACP-methyl-ester + NADP  (cytosol)
   Genes: WP_094546576.1

4. RXN-11477 (rxn21858_c0), EC 4.2.1.59
   3-Hydroxyglutaryl-ACP-methyl-ester → Enoylglutaryl-ACP-methyl-esters + H2O  (cytosol)
   Genes: WP_094549053.1

5. 3-oxo-pimeloyl-[acp] methyl ester reductase (rxn21861_c0), EC 1.1.1.100
   3-Ketopimeloyl-ACP-methyl-esters + NADPH + H+ ⇌ NADP + 3-hydroxypimeloyl-ACP-methyl-esters  (cytosol)
   Genes: WP_094546576.1

6. RXN-11481 (rxn21862_c0), EC 4.2.1.59
   3-hydroxypimeloyl-ACP-methyl-esters → Enoylpimeloyl-ACP-methyl-esters + H2O  (cytosol)
   Genes: WP_094549053.1

7. biotin synthase (rxn17731_c0), EC 2.8.1.6
   2 S-Adenosyl-L-methionine + L-Cysteine + Dethiobiotin → L-Alanine + 2 L-Methionine + BIOT + 2 5'-Deoxyadenosine  (cytosol)
   Genes: WP_094550739.1